model_acaldus2 (ruirnunes/MicrobialCommunity): Glutathione metabolism
Organism: an organism or community that the file does not name
10 reactions and 8 genes.

1. Cys-Gly + H2O => L-Cysteine + Glycine (R00899__cytop), EC 3.4.11.2, 3.4.11.1, 3.4.11.23
   Cys-Gly + H2O => L-Cysteine + Glycine  (cytoplasmic)
   Genes: Atc_0724 or Atc_2150

2. ATP + gamma-L-Glutamyl-L-cysteine + Glycine => ADP + Orthophosphate + Glutathione (R00497__cytop), EC 6.3.2.3
   Glycine + gamma-L-Glutamyl-L-cysteine + ATP => ADP + Orthophosphate + Glutathione  (cytoplasmic)
   Genes: Atc_0270

3. 2 Glutathione + ROOH => Glutathione disulfide + H2O + ROH (R12578__cytop), EC 1.11.1.27
   ROOH + 2 Glutathione => Glutathione disulfide + ROH + H2O  (cytoplasmic)
   Genes: Atc_2488

4. Thiosulfate + 2 Glutathione + H+ <=> Sulfite + Hydrogen sulfide + Glutathione disulfide (R01875__cytop)
   Thiosulfate + 2 Glutathione + H+ <=> Glutathione disulfide + Sulfite + Hydrogen sulfide  (cytoplasmic)

5. 2 Glutathione + NADP+ <=> Glutathione disulfide + NADPH + H+ (R00115__cytop), EC 1.8.1.7
   NADP+ + 2 Glutathione <=> NADPH + Glutathione disulfide + H+  (cytoplasmic)
   Genes: Atc_2489

6. Hydrogen peroxide + 2 Glutathione => Glutathione disulfide + 2 H2O (R00274__cytop), EC 1.11.1.9
   Hydrogen peroxide + 2 Glutathione => Glutathione disulfide + 2 H2O  (cytoplasmic)
   Genes: Atc_2782

7. ATP + L-Glutamate + L-Cysteine => ADP + Orthophosphate + gamma-L-Glutamyl-L-cysteine (R00894__cytop), EC 3.6.1.68
   L-Cysteine + ATP + L-Glutamate => ADP + gamma-L-Glutamyl-L-cysteine + Orthophosphate  (cytoplasmic)

8. beta-D-Glucose 6-phosphate + NADP+ => D-Glucono-1,5-lactone 6-phosphate + NADPH + H+ (R02736__cytop), EC 1.1.1.49, 1.1.1.363
   NADP+ + beta-D-Glucose 6-phosphate => D-Glucono-1,5-lactone 6-phosphate + NADPH + H+  (cytoplasmic)
   Genes: Atc_0952

9. Isocitrate + NADP+ <=> 2-Oxoglutarate + CO2 + NADPH + H+ (R00267__cytop)
   NADP+ + Isocitrate <=> NADPH + CO2 + 2-Oxoglutarate + H+  (cytoplasmic)

10. 6-Phospho-D-gluconate + NADP+ => D-Ribulose 5-phosphate + CO2 + NADPH + H+ (R01528__cytop), EC 1.1.1.44, 1.1.1.351
   NADP+ + 6-Phospho-D-gluconate => D-Ribulose 5-phosphate + NADPH + CO2 + H+  (cytoplasmic)
   Genes: Atc_0953